azospira_genomic (mishakula-group/community_sampling): 2,4-dinitrotoluene degradation
Organism: an organism or community that the file does not name
3 reactions and 1 gene.
The model file names no subsystems; reactions are grouped by the subsystem or pathway that their identifiers have in BiGG, VMH, KEGG or MetaCyc, so a group may be only a fragment of its pathway.

- NAD0 [oryzae_c] + CoA0 [oryzae_c] + 3-Oxo-2-methylpropanoate0 [oryzae_c] + 0.01 oryzae_MMSAD1_oryzae_c upper bound [fraction_reaction] => CO20 [oryzae_c] + NADH0 [oryzae_c] + Propionyl-CoA0 [oryzae_c]. 2-Methyl-3-oxopropanoate:NAD+ oxidoreductase (CoA-propanoylating) (EC 1.2.1.27), encoded by oryzae_NC_016616_1_445448_444015. KEGG R00922; MetaNetX MNXR101662.
- H2O0 [oryzae_c] + NAD0 [oryzae_c] + CoA0 [oryzae_c] + 3-Oxo-2-methylpropanoate0 [oryzae_c] + 0.01 oryzae_rxn02424_oryzae_c0_oryzae_c upper bound [fraction_reaction] => H+0 [oryzae_c] + NADH0 [oryzae_c] + H2CO30 [oryzae_c] + Propionyl-CoA0 [oryzae_c]. 3-Oxopropanoate:NAD+ oxidoreductase (decarboxylating, CoA-acetylating) (EC 1.2.1.27), encoded by oryzae_NC_016616_1_445448_444015.
- NAD0 [oryzae_c] + CoA0 [oryzae_c] + (S)-Methylmalonate semialdehyde0 [oryzae_c] + 0.01 oryzae_rxn15094_oryzae_c0_oryzae_c upper bound [fraction_reaction] => CO20 [oryzae_c] + NADH0 [oryzae_c] + Propionyl-CoA0 [oryzae_c]. (S)-Methylmalonate semialdehyde:NAD+ oxidoreductase (CoA-propanoylating) (EC 1.2.1.27), encoded by oryzae_NC_016616_1_445448_444015.